Tryptophan metabolism in Ligilactobacillus salivarius
Subsystem of Lactobacillus salivarius strain JCM 1045 (Tjmoutinho/Lactobacillus), a genome-scale metabolic model of Ligilactobacillus salivarius. It holds 3 reactions and 2 genes.
The model file names no subsystems; reactions are grouped by the subsystem or pathway that their identifiers have in BiGG, VMH, KEGG or MetaCyc, so a group may be only a fragment of its pathway.

reaction | equation | compartment | EC | gene rule | PMID
rxn03366_c: rxn03366 | H2O + NADP + 5-(2'-Formylethyl)-4,6-dihydroxypicolinate <-> NADPH + 2 H+ + 5-(2'-Carboxyethyl)-4,6-dihydroxypicolinate | cytosol | 1.2.1.- | 1624__SBML_DOT4SBML_DOT__peg_._1850 | -
rxn03365_c: rxn03365 | H2O + NAD + 5-(2'-Formylethyl)-4,6-dihydroxypicolinate <-> NADH + 2 H+ + 5-(2'-Carboxyethyl)-4,6-dihydroxypicolinate | cytosol | 1.2.1.- | 1624__SBML_DOT4SBML_DOT__peg_._1850 | -
rxn02222_c: Indole-3-acetamide amidohydrolase | H2O + Indole-3-acetamide -> NH3 + Indoleacetate | cytosol | 3.5.1.4 | 1624__SBML_DOT4SBML_DOT__peg_._1538 | -